One subsystem of SRR9275262.asm1 (Gibbons-Lab/2021_microbiome_course_data), a genome-scale metabolic model of an organism or community that the file does not name: 44 reactions and 15 genes.
The model file names no subsystems; reactions are grouped by the subsystem or pathway that their identifiers have in BiGG, VMH, KEGG or MetaCyc, so a group may be only a fragment of its pathway.

- AMP + Inorganic triphosphate <=> ADP + Diphosphate in the cytosol. Adenylate kinase (Inorganic triphosphate) (EC 2.7.4.3), encoded by k141_44_66. MetaNetX MNXR95451.
- AMP + Inorganic triphosphate <=> ADP + Diphosphate in the cytosol. Adenylate kinase (Inorganic triphosphate), encoded by k141_44_66.
- 5-amino-1-(5-phospho-D-ribosyl)imidazole + ATP + Bicarbonate => 5-amino-1-(5-phospho-D-ribosyl)imidazole-4-carboxylate + ADP + H+ + Phosphate in the cytosol. NCAIR synthetase and NCAIR mutase, encoded by k141_94_15.
- L-Aspartate + Carbamoyl phosphate => N-Carbamoyl-L-aspartate + H+ + Phosphate in the cytosol. Aspartate carbamoyltransferase, encoded by k141_30_109.
- ATP + Pyridoxamine => ADP + Pyridoxamine 5'-phosphate + H+ in the cytosol. ATP pyridoxal 5'-phosphotransferase, encoded by k141_72_26.
- Cytidine + DTTP <=> CMP + DTDP + H+ in the cytosol. DTTP cytidine 5'-phosphotransferase, encoded by k141_93_18.
- CMP + H2O + H+ => Ammonium + UMP in the cytosol. CMP deaminase (EC 3.5.4.12), encoded by k141_143_248 or k141_170_106. MetaNetX MNXR96803.
- ATP + Ammonium + UTP => ADP + CTP + 2 H+ + Phosphate in the cytosol. CTP synthase  NH3 (EC 6.3.4.2), encoded by k141_104_22. Rhea 16597, 16598; KEGG R00571; MetaNetX MNXR96944.
- ATP + Cytidine => ADP + CMP + H+ in the cytosol. Cytidine kinase (ATP), encoded by k141_93_18.
- Cytidine + GTP => CMP + GDP + H+ in the cytosol. Cytidine kinase (GTP), encoded by k141_93_18.
- Cytidine + DGTP <=> CMP + DGDP + H+ in the cytosol. Cytidylate kinase (dCMP,dGTP), encoded by k141_93_18.
- Cytidine + DATP => CMP + DADP + H+ in the cytosol. DATP cytidine 5'-phosphotransferase, encoded by k141_93_18.
- DATP + Uridine => DADP + UMP + H+ in the cytosol. DATP uridine 5'-phosphotransferase, encoded by k141_93_18.
- Cytidine + DCTP => CMP + DCDP + H+ in the cytosol. DCTP cytidine 5'-phosphotransferase, encoded by k141_93_18.
- DGTP + Uridine => DGDP + UMP + H+ in the cytosol. DGTP uridine 5'-phosphotransferase, encoded by k141_93_18.
- (S)-Dihydroorotate + NAD+ => H+ + NADH + Orotate in the cytosol. Dihydoorotic acid dehydrogenase NAD, encoded by k141_30_78 and k141_30_79.
- DTTP + Uridine => DTDP + UMP + H+ in the cytosol. DTTP uridine 5'-phosphotransferase, encoded by k141_93_18.
- Cytidine + DUTP => CMP + DUDP + H+ in the cytosol. DUTP cytidine 5'-phosphotransferase, encoded by k141_93_18.
- DUTP + Uridine => DUDP + UMP + H+ in the cytosol. DUTP uridine 5'-phosphotransferase, encoded by k141_93_18.
- ATP + L-Glutamate + TRNA (Glu) => AMP + L-Glutamyl-tRNA(Glu) + Diphosphate in the cytosol. Glutamyl-tRNA synthetase, encoded by k141_166_11.
- DITP(4-) + H2O => DIMP C10H12N4O7P + Diphosphate + H+ in the cytosol. Nucleoside triphosphate pyrophosphorylase (ditp), encoded by k141_12_264.
- H2O + XTP => Diphosphate + Xanthosine 5'-phosphate + H+ in the cytosol. Nucleoside triphosphate pyrophosphorylase (xtp), encoded by k141_12_264.
- DGTP + H2O => DGMP + Diphosphate + H+ in the cytosol. Nucleoside triphosphate pyrophosphorylase (dgtp), encoded by k141_12_264.
- GTP + H2O => GMP + Diphosphate + H+ in the cytosol. Nucleoside triphosphate pyrophosphorylase (gtp), encoded by k141_12_264.
- H2O + UTP => Diphosphate + UMP + H+ in the cytosol. Nucleoside triphosphate pyrophosphorylase (utp), encoded by k141_12_264.
- H2O + ITP => IMP + Diphosphate + H+ in the cytosol. Nucleoside triphosphate pyrophosphorylase (itp), encoded by k141_12_264.
- Adenosine + Phosphate <=> Adenine + Alpha-D-Ribose 1-phosphate in the cytosol. Purine-nucleoside phosphorylase (Adenosine), encoded by k141_112_16.
- Deoxyadenosine + Phosphate <=> 2-Deoxy-D-ribose 1-phosphate + Adenine in the cytosol. Purine-nucleoside phosphorylase (Deoxyadenosine), encoded by k141_112_16.
- Deoxyuridine + Phosphate <=> 2-Deoxy-D-ribose 1-phosphate + Uracil in the cytosol. Deoxyuridine phosphorylase, encoded by k141_112_16.
- Deoxyguanosine + Phosphate <=> 2-Deoxy-D-ribose 1-phosphate + Guanine in the cytosol. Purine-nucleoside phosphorylase (Deoxyguanosine), encoded by k141_112_16.
- Deoxyinosine + Phosphate <=> 2-Deoxy-D-ribose 1-phosphate + Hypoxanthine in the cytosol. Purine-nucleoside phosphorylase (Deoxyinosine), encoded by k141_112_16.
- Inosine + Phosphate <=> Hypoxanthine + Alpha-D-Ribose 1-phosphate in the cytosol. Purine-nucleoside phosphorylase (Inosine), encoded by k141_112_16.
- Phosphate + Xanthosine <=> Alpha-D-Ribose 1-phosphate + Xanthine in the cytosol. Purine-nucleoside phosphorylase (Xanthosine), encoded by k141_112_16.
- Guanosine + Phosphate => Guanine + Alpha-D-Ribose 1-phosphate in the cytosol. Purine-nucleoside phosphorylase (Guanosine), encoded by k141_112_16.
- ATP + Thymidine => ADP + DTMP + H+ in the cytosol. Thymidine kinase (ATP:thymidine), encoded by k141_143_161.
- Cytidine + UTP => CMP + UDP + H+ in the cytosol. UTP cytidine 5'-phosphotransferase, encoded by k141_93_18.
- DCTP + Uridine => DCDP + UMP + H+ in the cytosol. DCTP uridine 5'-phosphotransferase, encoded by k141_93_18.
- Uridine + UTP => UDP + UMP + H+ in the cytosol. UTP uridine 5'-phosphotransferase, encoded by k141_93_18.
- ATP + Uridine => ADP + UMP + H+ in the cytosol. Uridine kinase (ATP:Uridine), encoded by k141_93_18.
- GTP + Uridine => GDP + UMP + H+ in the cytosol. Uridine kinase (GTP:Uridine), encoded by k141_93_18.
- ITP + Uridine => IDP + UMP + H+ in the cytosol. Uridine kinase (ITP:Uridine), encoded by k141_93_18.
- Cytidine + ITP => CMP + IDP + H+ in the cytosol. ITP cytidine 5'-phosphotransferase, encoded by k141_143_256.
- ATP + Deoxyuridine => ADP + DUMP + H+ in the cytosol. Deoxyuridine kinase (ATP:Deoxyuridine), encoded by k141_143_161.
- DUMP + H2O => Deoxyuridine + Phosphate in the cytosol. 5'-nucleotidase (dUMP), encoded by k141_143_161.

Subsystem: Nucleotide Metabolism